One subsystem of KBase model GCF_001465295.1, a genome-scale metabolic model of Pseudoalteromonas translucida KMM 520: 29 reactions and 34 genes.
The model file names no subsystems; reactions are grouped by the subsystem or pathway that their identifiers have in BiGG, VMH, KEGG or MetaCyc, so a group may be only a fragment of its pathway.

1. trans-4-Hydroxy-L-proline 2-epimerase, EC 5.1.1.8
   trans-4-Hydroxy-L-proline <=> cis-4-Hydroxy-D-proline  (cytosol)
   Genes: PTRA_RS16870 and PTRA_RS16850
   KEGG R03296

2. 1-Pyrroline-4-hydroxy-2-carboxylate aminohydrolase (decyclizing), EC 3.5.4.22
   NH3 + 2,5-Dioxopentanoate => H2O + H+ + 1-Pyrroline-4-hydroxy-2-carboxylate  (cytosol)
   Genes: PTRA_RS16845
   KEGG R02280

3. N2-Acetyl-L-ornithine:2-oxoglutarate aminotransferase, EC 2.6.1.11
   2-Oxoglutarate + N-Acetylornithine <=> L-Glutamate + 2-Acetamido-5-oxopentanoate  (cytosol)
   Genes: PTRA_RS00970 and PTRA_RS18100
   KEGG R02283

4. N2-succinyl-L-ornithine:2-oxoglutarate 5-aminotransferase, EC 2.6.1.13, 2.6.1.81
   2-Oxoglutarate + N2-Succinyl-L-ornithine <=> L-Glutamate + N-Succinyl-L-glutamate 5-semialdehyde  (cytosol)
   Genes: PTRA_RS00970 and PTRA_RS18100
   KEGG R04217

5. ATP:L-glutamate 5-phosphotransferase, EC 2.7.2.11
   ATP + L-Glutamate <=> ADP + L-Glutamyl 5-phosphate  (cytosol)
   Genes: PTRA_RS03240 and PTRA_RS01375
   KEGG R00239

6. L-glutamate-5-semialdehyde:NADP+ 5-oxidoreductase (phosphorylating), EC 1.2.1.41
   NADPH + H+ + L-Glutamyl 5-phosphate => NADP + Phosphate + L-Glutamate5-semialdehyde  (cytosol)
   Genes: PTRA_RS01380
   KEGG R03313

7. L-glutamate 5-semialdehyde dehydratase (spontaneous)
   L-Glutamate5-semialdehyde => H2O + H+ + 1-Pyrroline-5-carboxylate  (cytosol)
   KEGG R03314

8. Proline dehydrogenase, EC 1.5.99.8
   FAD + L-Proline <=> FADH2 + 1-Pyrroline-5-carboxylate  (cytosol)
   Genes: PTRA_RS11940

9. L-Proline:NADP+ 5-oxidoreductase, EC 1.5.1.2
   NADP + L-Proline <=> NADPH + 2 H+ + 1-Pyrroline-5-carboxylate  (cytosol)
   Genes: PTRA_RS13635
   KEGG R01251

10. L-Proline:NAD+ 5-oxidoreductase, EC 1.5.1.2
   NAD + L-Proline <=> NADH + 2 H+ + 1-Pyrroline-5-carboxylate  (cytosol)
   Genes: PTRA_RS13635
   KEGG R01248

11. L-Glutamate 5-semialdehyde:NAD+ oxidoreductase, EC 1.2.1.88, 1.5.1.12
   H2O + NAD + L-Glutamate5-semialdehyde => NADH + L-Glutamate + 2 H+  (cytosol)
   Genes: PTRA_RS11940
   KEGG R00245

12. Acetyl-CoA:L-glutamate N-acetyltransferase, EC 2.3.1.1
   Acetyl-CoA + L-Glutamate => CoA + H+ + N-Acetyl-L-glutamate  (cytosol)
   Genes: PTRA_RS12050
   KEGG R00259

13. ATP:N-acetyl-L-glutamate 5-phosphotransferase, EC 2.7.2.8
   ATP + N-Acetyl-L-glutamate <=> ADP + n-acetylglutamyl-phosphate  (cytosol)
   Genes: PTRA_RS12065
   KEGG R02649

14. N-acetyl-L-glutamate-5-semialdehyde:NADP+ 5-oxidoreductase (phosphrylating), EC 1.2.1.38
   NADPH + H+ + n-acetylglutamyl-phosphate => NADP + Phosphate + 2-Acetamido-5-oxopentanoate  (cytosol)
   Genes: PTRA_RS12070
   KEGG R03443

15. N-succinyl-L-glutamate amidohydrolase, EC 3.5.1.96
   H2O + N-Succinyl-L-glutamate <=> L-Glutamate + Succinate  (cytosol)
   Genes: PTRA_RS08675
   KEGG R00411

16. N-succinyl-L-glutamate 5-semialdehyde:NAD+ oxidoreductase, EC 1.2.1.-, 1.2.1.71
   H2O + NAD + N-Succinyl-L-glutamate 5-semialdehyde => NADH + 2 H+ + N-Succinyl-L-glutamate  (cytosol)
   Genes: PTRA_RS00980 and PTRA_RS18090
   KEGG R05049

17. 4-Guanidinobutanamide amidohydrolase, EC 3.5.1.4
   H2O + 4-Guanidinobutanamide => NH3 + 4-Guanidinobutanoate  (cytosol)
   Genes: PTRA_RS15170 and PTRA_RS09740
   KEGG R03180

18. L-arginine carboxy-lyase (agmatine-forming), EC 4.1.1.19
   L-Arginine + H+ => CO2 + Agmatine  (cytosol)
   Genes: PTRA_RS14775 and PTRA_RS05475
   KEGG R00566

19. Agmatine amidinohydrolase, EC 3.5.3.11
   H2O + Agmatine => Urea + Putrescine  (cytosol)
   Genes: PTRA_RS05480 and PTRA_RS17490
   KEGG R01157

20. Agmatine iminohydrolase, EC 3.5.3.12
   H2O + Agmatine => NH3 + N-Carbamoylputrescine  (cytosol)
   Genes: PTRA_RS09735
   KEGG R01416

21. succinyl-CoA:L-arginine N2-succinyltransferase, EC 2.3.1.109
   L-Arginine + Succinyl-CoA => CoA + H+ + N2-Succinyl-L-arginine  (cytosol)
   Genes: PTRA_RS00975 and PTRA_RS18095
   KEGG R00832

22. N2-succinyl-L-arginine iminohydrolase (decarboxylating), EC 2.6.1.69, 3.5.3.23
   2 H2O + 2 H+ + N2-Succinyl-L-arginine => CO2 + 2 NH3 + N2-Succinyl-L-ornithine  (cytosol)
   Genes: PTRA_RS16665
   KEGG R04189

23. N2-Acetyl-L-ornithine amidohydrolase, EC 3.5.1.14, 3.5.1.16
   H2O + N-Acetylornithine <=> Acetate + Ornithine  (cytosol)
   Genes: PTRA_RS12075
   KEGG R00669

24. L-ornithine ammonia-lyase (cyclizing; L-proline-forming), EC 4.3.1.12
   Ornithine => NH3 + L-Proline  (cytosol)
   Genes: PTRA_RS18735 and PTRA_RS16905
   KEGG R00671

25. Carbamoyl-phosphate:L-ornithine carbamoyltransferase, EC 2.1.3.3
   Ornithine + Carbamoylphosphate => Phosphate + H+ + Citrulline  (cytosol)
   Genes: PTRA_RS12060
   KEGG R01398

26. trans-4-Hydroxy-L-proline:(acceptor) oxidoreductase, EC 1.5.-.-
   FAD + trans-4-Hydroxy-L-proline <=> FADH2 + 3-Hydroxy-L-1-pyrroline-5-carboxylate  (cytosol)
   Genes: PTRA_RS11940
   KEGG R03295

27. 4-Aminobutyraldehyde:NAD+ oxidoreductase, EC 1.2.1.3
   H2O + NADP + 4-Aminobutanal => NADPH + 2 H+ + GABA  (cytosol)
   Genes: PTRA_RS17015 and PTRA_RS17810
   KEGG R01986

28. 4-aminobutanal:NAD+ 1-oxidoreductase, EC 1.2.1.-, 1.2.1.19, 1.2.1.3
   H2O + NAD + 4-Aminobutanal => NADH + 2 H+ + GABA  (cytosol)
   Genes: PTRA_RS17015 and PTRA_RS17810
   KEGG R02549

29. Urea-1-carboxylate amidohydrolase, EC 3.5.1.54
   H2O + 3 H+ + Allophanate => 2 CO2 + 2 NH3  (cytosol)
   Genes: PTRA_RS07865 and PTRA_RS07860
   KEGG R00005

Genes: PTRA_RS16870, PTRA_RS16850, PTRA_RS00970, PTRA_RS18100, PTRA_RS03240, PTRA_RS01375, PTRA_RS12050, PTRA_RS16845, PTRA_RS18735, PTRA_RS16905, PTRA_RS11940, PTRA_RS15170, PTRA_RS09740, PTRA_RS14775, PTRA_RS05475, PTRA_RS00975, PTRA_RS18095, PTRA_RS12065, PTRA_RS13635, PTRA_RS00980, PTRA_RS18090, PTRA_RS12075, PTRA_RS05480, PTRA_RS17490, PTRA_RS08675, PTRA_RS17015, PTRA_RS17810, PTRA_RS16665, PTRA_RS01380, PTRA_RS12070, PTRA_RS07865, PTRA_RS07860, PTRA_RS09735, PTRA_RS12060

Subsystem: Arginine and proline metabolism